Exchange/demand reaction in Campylobacter hominis ATCC BAA-381
Subsystem of AGORA 1.03 Campylobacter hominis ATCC BAA-381, a genome-scale metabolic model of Campylobacter hominis ATCC BAA-381. It holds 68 reactions and 98 genes.

reaction | equation | compartment | EC | gene rule | PMID
DM_atp_c_: Demand for ATP, Cytosolic | ATP + H2O → ADP + H+ + phosphate | cytosol | - | - | -
dreplication: DNA replication | → DNA replication | cytosol | - | 6666666.58932.peg.1237 and 6666666.58932.peg.7 and (6666666.58932.peg.157 or 6666666.58932.peg.1583) and (6666666.58932.peg.1517 or 6666666.58932.peg.139) and (6666666.58932.peg.245 or 6666666.58932.peg.141) and 6666666.58932.peg.1531 and 6666666.58932.peg.4 and 6666666.58932.peg.1248 and 6666666.58932.peg.6 and 6666666.58932.peg.1378 and 6666666.58932.peg.1011 | -
pbiosynthesis: Protein biosynthesis | → Protein biosynthesis | cytosol | - | 6666666.58932.peg.1618 and 6666666.58932.peg.101 and 6666666.58932.peg.102 and 6666666.58932.peg.97 and 6666666.58932.peg.87 and 6666666.58932.peg.246 and 6666666.58932.peg.580 and 6666666.58932.peg.99 and 6666666.58932.peg.89 and 6666666.58932.peg.88 and 6666666.58932.peg.225 and 6666666.58932.peg.612 and 6666666.58932.peg.53 and 6666666.58932.peg.486 and 6666666.58932.peg.1332 and 6666666.58932.peg.1627 and 6666666.58932.peg.93 and 6666666.58932.peg.474 and 6666666.58932.peg.835 and 6666666.58932.peg.42 and 6666666.58932.peg.209 and 6666666.58932.peg.487 and 6666666.58932.peg.903 and 6666666.58932.peg.1273 and 6666666.58932.peg.504 and 6666666.58932.peg.103 and 6666666.58932.peg.677 and 6666666.58932.peg.299 and 6666666.58932.peg.1570 and 6666666.58932.peg.90 and 6666666.58932.peg.648 and 6666666.58932.peg.1571 and 6666666.58932.peg.1634 and 6666666.58932.peg.769 and 6666666.58932.peg.494 and 6666666.58932.peg.495 and 6666666.58932.peg.1471 and (6666666.58932.peg.756 or 6666666.58932.peg.212) and 6666666.58932.peg.210 and 6666666.58932.peg.86 and 6666666.58932.peg.708 and 6666666.58932.peg.244 and 6666666.58932.peg.94 and 6666666.58932.peg.95 and 6666666.58932.peg.902 and 6666666.58932.peg.1628 and 6666666.58932.peg.727 and 6666666.58932.peg.91 and 6666666.58932.peg.96 and 6666666.58932.peg.100 and 6666666.58932.peg.939 and 6666666.58932.peg.920 and 6666666.58932.peg.981 and 6666666.58932.peg.112 and 6666666.58932.peg.1220 and 6666666.58932.peg.1614 and 6666666.58932.peg.1635 and 6666666.58932.peg.98 and 6666666.58932.peg.932 and 6666666.58932.peg.85 and 6666666.58932.peg.92 and 6666666.58932.peg.1592 and 6666666.58932.peg.1239 and 6666666.58932.peg.208 and 6666666.58932.peg.1057 and 6666666.58932.peg.1633 and 6666666.58932.peg.1247 and 6666666.58932.peg.84 and 6666666.58932.peg.562 and 6666666.58932.peg.1639 and 6666666.58932.peg.558 and 6666666.58932.peg.206 and 6666666.58932.peg.1333 | -
rtranscription: RNA transcription | → RNA transcription | cytosol | - | 6666666.58932.peg.1254 and 6666666.58932.peg.715 and 6666666.58932.peg.649 and 6666666.58932.peg.207 and 6666666.58932.peg.561 and 6666666.58932.peg.1270 and 6666666.58932.peg.1630 and 6666666.58932.peg.1586 and 6666666.58932.peg.1631 and 6666666.58932.peg.509 | -
Boundary reactions, cytosol, leaves the system: 5-deoxyribose; cardiolipin (tetraoctadecanoyl, n-C18:0); cardiolipin (14-methyl-hexadecanoyl, anteiso-C17); cardiolipin (15-methyl-hexadecanoyl, iso-C17); 5-Deoxyadenosine; KDO(2)-lipid IV(A) with laurate.
Boundary reactions, cytosol, both ways: 4,5-dihydroxy-2,3-pentanedione; Produced biomass.
Boundary reactions, extracellular space, both ways: acetate; L-asparagine; L-aspartate(1-); calcium(2+); Cadmium; L-cysteinylglycine; Choline; Chloride; carbon dioxide; Co2+; Cu2+; Cytidine; laurate; Fe2+; Fe3+; Fumarate; glycolaldehyde; L-glutamate(1-); proton; Water; Hexadecanoate (n-C16:0); Hg2+; L-isoleucine; indole-3-acetate; potassium; L-leucine; L-lysinium(1+); (S)-malate(2-); D-Methionine; L-methionine; L-methionine-R-sulfoxide; L-Methionine Sulfoxide; magnesium; Mn2+; Menaquinone 7; Sodium; Nicotinate; Ammonium; Nitrite; Nitrate; O2; octadecanoate (n-C18:0); Lead; hydrogenphosphate; Diphosphate; L-proline; Pyridoxal; pyruvate; L-serine; sulfate; Spermidine; Succinate; Thiamin; tetradecanoate (n-C14:0); L-valine; Zinc.

Genes: 6666666.58932.peg.1237, 6666666.58932.peg.7, 6666666.58932.peg.157, 6666666.58932.peg.1583, 6666666.58932.peg.1517, 6666666.58932.peg.139, 6666666.58932.peg.245, 6666666.58932.peg.141, 6666666.58932.peg.1531, 6666666.58932.peg.4, 6666666.58932.peg.1248, 6666666.58932.peg.6, 6666666.58932.peg.1378, 6666666.58932.peg.1011, 6666666.58932.peg.1618, 6666666.58932.peg.101, 6666666.58932.peg.102, 6666666.58932.peg.97, 6666666.58932.peg.87, 6666666.58932.peg.246, 6666666.58932.peg.580, 6666666.58932.peg.99, 6666666.58932.peg.89, 6666666.58932.peg.88, 6666666.58932.peg.225, 6666666.58932.peg.612, 6666666.58932.peg.53, 6666666.58932.peg.486, 6666666.58932.peg.1332, 6666666.58932.peg.1627, 6666666.58932.peg.93, 6666666.58932.peg.474, 6666666.58932.peg.835, 6666666.58932.peg.42, 6666666.58932.peg.209, 6666666.58932.peg.487, 6666666.58932.peg.903, 6666666.58932.peg.1273, 6666666.58932.peg.504, 6666666.58932.peg.103, 6666666.58932.peg.677, 6666666.58932.peg.299, 6666666.58932.peg.1570, 6666666.58932.peg.90, 6666666.58932.peg.648, 6666666.58932.peg.1571, 6666666.58932.peg.1634, 6666666.58932.peg.769, 6666666.58932.peg.494, 6666666.58932.peg.495, 6666666.58932.peg.1471, 6666666.58932.peg.756, 6666666.58932.peg.212, 6666666.58932.peg.210, 6666666.58932.peg.86, 6666666.58932.peg.708, 6666666.58932.peg.244, 6666666.58932.peg.94, 6666666.58932.peg.95, 6666666.58932.peg.902, 6666666.58932.peg.1628, 6666666.58932.peg.727, 6666666.58932.peg.91, 6666666.58932.peg.96, 6666666.58932.peg.100, 6666666.58932.peg.939, 6666666.58932.peg.920, 6666666.58932.peg.981, 6666666.58932.peg.112, 6666666.58932.peg.1220, 6666666.58932.peg.1614, 6666666.58932.peg.1635, 6666666.58932.peg.98, 6666666.58932.peg.932, 6666666.58932.peg.85, 6666666.58932.peg.92, 6666666.58932.peg.1592, 6666666.58932.peg.1239, 6666666.58932.peg.208, 6666666.58932.peg.1057, 6666666.58932.peg.1633, 6666666.58932.peg.1247, 6666666.58932.peg.84, 6666666.58932.peg.562, 6666666.58932.peg.1639, 6666666.58932.peg.558, 6666666.58932.peg.206, 6666666.58932.peg.1333, 6666666.58932.peg.1254, 6666666.58932.peg.715, 6666666.58932.peg.649, 6666666.58932.peg.207, 6666666.58932.peg.561, 6666666.58932.peg.1270, 6666666.58932.peg.1630, 6666666.58932.peg.1586, 6666666.58932.peg.1631, 6666666.58932.peg.509